One subsystem of AGORA2 Corynebacterium pseudodiphtheriticum DSM 44287, a genome-scale metabolic model of Corynebacterium pseudodiphtheriticum DSM 44287, version 2.01: 16 reactions and 21 genes.

1. ATP phosphoribosyltransferase, EC 2.4.2.17
   ATP + 5-Phospho-alpha-D-ribose 1-diphosphate → Diphosphate + 1-(5-Phosphoribosyl)-ATP  (cytosol)
   Genes: O146_RS0100285
   MetaNetX MNXR68424

2. phosphoribosyl-ATP pyrophosphatase, EC 3.6.1.31
   H2O + 1-(5-Phosphoribosyl)-ATP → H+ + Diphosphate + 1-(5-Phosphoribosyl)-AMP  (cytosol)
   Genes: O146_RS0109025 and O146_RS0100290
   MetaNetX MNXR4426

3. phosphoribosyl-AMP cyclohydrolase, EC 3.5.4.19
   H2O + 1-(5-Phosphoribosyl)-AMP → 1-(5-Phosphoribosyl)-5-[(5-phosphoribosylamino)methylideneamino]imidazole-4-carboxamide  (cytosol)
   Genes: O146_RS0109025 and O146_RS0100290
   MetaNetX MNXR4424

4. 1-(5-phosphoribosyl)-5-[(5-phosphoribosylamino)methylideneamino)imidazole-4-carboxamide isomerase, EC 5.3.1.16
   1-(5-Phosphoribosyl)-5-[(5-phosphoribosylamino)methylideneamino]imidazole-4-carboxamide ⇌ 5-[(5-phospho-1-deoxyribulos-1-ylamino)methylideneamino]-1-(5-phosphoribosyl)imidazole-4-carboxamide  (cytosol)
   Genes: O146_RS0109040
   MetaNetX MNXR4439

5. Imidazole-glycerol-3-phosphate synthase, EC 2.4.2.-
   L-glutamine + 5-[(5-phospho-1-deoxyribulos-1-ylamino)methylideneamino]-1-(5-phosphoribosyl)imidazole-4-carboxamide → 5-Amino-1-(5-Phospho-D-ribosyl)imidazole-4-carboxamide + D-erythro-1-(Imidazol-4-yl)glycerol 3-phosphate + L-glutamate + H+  (cytosol)
   Genes: O146_RS0109030 and O146_RS0109045
   MetaNetX MNXR31741

6. imidazoleglycerol-phosphate dehydratase, EC 4.2.1.19
   D-erythro-1-(Imidazol-4-yl)glycerol 3-phosphate → H2O + 3-(Imidazol-4-yl)-2-oxopropyl phosphate  (cytosol)
   Genes: O146_RS0109060
   MetaNetX MNXR3090

7. Histidinol-phosphate aminotransferase (EC 2.6.1.9)
   2-Oxoglutarate + L-Histidinol phosphate ⇌ L-glutamate + 3-(Imidazol-4-yl)-2-oxopropyl phosphate  (cytosol)
   Genes: O146_RS0109065 and (O146_RS0109640 or O146_RS0102310)
   MetaNetX MNXR31722

8. histidinol-phosphatase, EC 3.1.3.15
   H2O + L-Histidinol phosphate → L-Histidinol + phosphate  (cytosol)
   Genes: O146_RS0109035 or O146_RS0106315
   MetaNetX MNXR2969

9. L-histidinol:NAD+ oxidoreductase
   L-Histidinol + NAD+ ⇌ H+ + L-Histidinal + NADH  (cytosol)
   Genes: O146_RS0109070
   MetaNetX MNXR58251

10. L-histidinal:NAD+ oxidoreductase
   H2O + L-Histidinal + NAD+ → 2 H+ + L-histidine + NADH  (cytosol)
   Genes: O146_RS0109070
   MetaNetX MNXR59227

11. Histidase, EC 4.3.1.3
   L-histidine → Ammonium + Urocanate  (cytosol)
   Genes: O146_RS0107950
   MetaNetX MNXR83116

12. Urocanase, EC 4.2.1.49
   H2O + Urocanate → 4-Imidazolone-5-propanoate  (cytosol)
   Genes: O146_RS0106340
   KEGG R02914; MetaNetX MNXR105150

13. Imidazolonepropionase, EC 3.5.2.7
   4-Imidazolone-5-propanoate + H2O → N-Formimidoyl-L-glutamate + H+  (cytosol)
   Genes: O146_RS0107955
   Rhea 23663; KEGG R02288; MetaNetX MNXR100896

14. formimidoylglutamase, EC 3.5.3.8
   N-Formimidoyl-L-glutamate + H2O + H+ → Formamide + L-glutamate  (cytosol)
   Genes: O146_RS0107945
   MetaNetX MNXR33152

15. Imidazole Acetaldeyde Dehydrogenase, EC 1.2.1.3
   H2O + imidazole-4-acetaldehyde + NAD+ → 2 H+ + imidazol-4-ylacetate + NADH  (cytosol)
   Genes: O146_RS0102680 or O146_RS0108815 or O146_RS0107775
   Rhea 31062; KEGG R04065; MetaNetX MNXR95745

16. iad[c] amidohydrolase, EC 3.5.1.4
   H2O + Indole-3-acetamide → indole-3-acetate + Ammonium  (cytosol)
   Genes: O146_RS0108800
   MetaNetX MNXR81679

Subsystem: Histidine metabolism